Geobacillus thermoglucosidasius genome-scale model (biosustain/p-thermo): Fructose and mannose metabolism
Organism: an organism or community that the file does not name
16 reactions and 17 genes.

reaction | equation | compartment | EC | gene rule | PMID
270: R00875 | Nadide + D-Glucitol <=> Reduced nicotinamide adenine dinucleotide + H+ + Levulose | cytosol | 1.1.1.14, 1.1.1.15 | Gthg01045 or Gthg01043 | -
682: R02703 | D-Mannitol 1-phosphate + Nadide <=> beta-D-Fructose 6-phosphate + Reduced nicotinamide adenine dinucleotide + H+ | cytosol | 1.1.1.17 | Gthg01277 | -
268: R00867 | tRNA(Glu) + Levulose <=> beta-D-Fructose 6-phosphate + ADP | cytosol | 2.7.1.1, 2.7.1.4 | Gthg03629 | -
509: R01819 | D-Mannose 6-phosphate <=> beta-D-Fructose 6-phosphate | cytosol | 5.3.1.8 | Gthg04171 or Gthg04006 | -
1053: R04779 | tRNA(Glu) + beta-D-Fructose 6-phosphate <=> beta-D-Fructose 1,6-bisphosphate + ADP | cytosol | 2.7.1.11 | Gthg02999 | -
336: R01070 | beta-D-Fructose 1,6-bisphosphate <=> Glyceraldehyde 3-phosphate + 3-Hydroxy-2-oxopropyl phosphate | cytosol | 4.1.2.13 | Gthg04098 | -
321: R01015 | 3-Hydroxy-2-oxopropyl phosphate <=> Glyceraldehyde 3-phosphate | cytosol | 5.3.1.1 | Gthg03408 | -
656: R02568 | D-Fructose 1-phosphate <=> 3-Hydroxy-2-oxopropyl phosphate + D-Glyceraldehyde | cytosol | 4.1.2.13 | Gthg04098 | -
561: R02071 | D-Fructose 1-phosphate + tRNA(Glu) <=> beta-D-Fructose 1,6-bisphosphate + ADP | cytosol | 2.7.1.56 | Gthg01405 | -
1054: R04780 | H2O + beta-D-Fructose 1,6-bisphosphate <=> beta-D-Fructose 6-phosphate + Orthophosphoric acid | cytosol | 3.1.3.11 | Gthg04101 | -
271: R00878 | alpha-D-Glucose <=> Levulose | cytosol | 5.3.1.5 | Gthg01371 | -
781: R03232 | Levulose <=> D-Fructose 1-phosphate | cytosol | 2.7.1.69 | Gthg01276 | -
665: R02630 | Mannose <=> D-Mannose 6-phosphate | cytosol | 2.7.1.69 | Gthg01614 | -
508: R01818 | D-Mannose 6-phosphate <=> D-Mannose 1-phosphate | cytosol | 5.4.2.8 | Gthg00084 or Gthg01565 | -
273: R00885 | GTP + D-Mannose 1-phosphate <=> Diphosphoric acid + GDP-mannose | cytosol | 2.7.7.13 | Gthg01562 | -
683: R02704 | D-Mannitol <=> D-Mannitol 1-phosphate | cytosol | 2.7.1.69 | Gthg01277 | -